1460650.0 (lanl/friendlyNets), a genome-scale metabolic model of Bacillus sp. JCM 19056: subsystems with one or two reactions
The model file names no subsystems; reactions are grouped by the subsystem or pathway that their identifiers have in BiGG, VMH, KEGG or MetaCyc, so a group may be only a fragment of its pathway.

1. Isochorismate pyruvate-hydrolase, EC 3.3.2.1
   H2O + Isochorismate => Pyruvate + 2,3-Dihydroxy-2,3-dihydrobenzoate  (cytosol)
   Genes: WP_031378405.1 or WP_031378405.1
Subsystem: Biosynthesis of siderophore group nonribosomal peptides

1. S-ribosylhomocysteine lyase, EC 4.4.1.21
   S-Ribosylhomocysteine => Homocysteine + 4-5-dihydroxy-2-3-pentanedione  (cytosol)
   Genes: WP_003152237.1
Subsystem: S-adenosyl-L-methionine cycle I

1. sn-glycerol 3-phosphate:ubiquinone-8 oxidoreductase, EC 1.1.5.3, 1.1.99.5
   Glycerol-3-phosphate + Ubiquinone-8 => Glycerone-phosphate + Ubiquinol-8  (cytosol)
   Genes: WP_003155341.1
2. anaerobic glycerol-3-phosphate dehydrogenase, EC 1.1.5.3, 1.1.99.5
   Glycerol-3-phosphate + 2-Demethylmenaquinone 8 => Glycerone-phosphate + 2-Demethylmenaquinol 8  (cytosol)
   Genes: WP_003155341.1
Subsystem: glycerol-3-phosphate to cytochrome bo oxidase electron transfer

1. diphosphate phosphohydrolase, EC 3.6.1.1
   H2O + PPi => 2 Phosphate + H+  (cytosol)
   Genes: WP_004393053.1 or WP_070082441.1
Subsystem: (aminomethyl)phosphonate degradation

1. ATP:acetate phosphotransferase, EC 2.7.2.1, 2.7.2.15
   ATP + Acetate <=> Acetylphosphate + ADP  (cytosol)
   Genes: WP_003152426.1
2. acetyl-CoA:phosphate acetyltransferase, EC 2.3.1.8
   Phosphate + Acetyl-CoA <=> CoA + Acetylphosphate  (cytosol)
   Genes: WP_003151012.1
Subsystem: Taurine and hypotaurine metabolism

1. 1-hydroxy-2-naphthoate,NADH:oxygen oxidoreductase (2-hydroxylating, decarboxylating), EC 1.14.13.1, 1.14.13.135
   1-Hydroxy-2-naphthoate + NADH + O2 + 2 H+ => 1,2-Naphthalenediol + H2O + NAD + CO2  (cytosol)
   Genes: WP_176283188.1
Subsystem: Polycyclic aromatic hydrocarbon degradation

1. UDP-N-acetyl-D-mannosamine:N-acetyl-beta-D-glucosaminyldiphosphoundecaprenol beta-1,4-N-acetylmannosaminyltransferase, EC 2.4.1.187
   UDP-N-acetyl-D-mannosamine + Undecaprenyl diphospho N-acetyl-glucosamine <=> N-Acetyl-beta-D-mannosaminyl-1,4-N-acetyl-D- glucosaminyldiphosphoundecaprenol + UDP  (cytosol)
   Genes: WP_146275648.1
Subsystem: poly(ribitol phosphate) wall teichoic acid biosynthesis I (B. subtilis)

1. (5-Glutamyl)-peptide:amino-acid 5-glutamyltransferase, EC 2.3.2.2
   L-3-Cyanoalanine + L-Glutamate <=> gamma-Glutamyl-beta-cyanoalanine + H2O  (cytosol)
   Genes: WP_176283577.1 or WP_077722426.1
Subsystem: Cyanoamino acid metabolism

1. 2-dehydro-D-gluconate:NADP+ 2-oxidoreductase, EC 1.1.1.274
   2-Dehydro-D-gluconate + NADP <=> 2,5-diketo-D-gluconate + NADPH + H+  (cytosol)
   Genes: WP_021734242.1
Subsystem: ketogluconate metabolism

1. L-Aspartate-4-semialdehyde hydro-lyase (adding pyruvate and cyclizing), EC 4.2.1.52
   L-Aspartate4-semialdehyde + Pyruvate => Dihydrodipicolinate + 2 H2O + H+  (cytosol)
   Genes: WP_229153763.1 or WP_003154166.1
Subsystem: L-lysine biosynthesis I

1. glycerol transport in/out via diffusion reversible
   Glycerol [cytosol] <=> Glycerol [extracellular space]
   Genes: WP_077721989.1
Subsystem: glycerol degradation I

1. FMNH2:NAD+ oxidoreductase, EC 1.5.1.-, 1.5.1.29, 1.5.1.39
   NADH + FMN + 2 H+ => NAD + FMNH2  (cytosol)
   Genes: WP_016937252.1
2. FMNH2:NADP+ oxidoreductase, EC 1.5.1.-, 1.5.1.29, 1.5.1.38
   NADPH + FMN + 2 H+ => NADP + FMNH2  (cytosol)
   Genes: WP_077723017.1
Subsystem: Butirosin and neomycin biosynthesis

1. Sedoheptulose 1,7-bisphosphate D-glyceraldehyde-3-phosphate-lyase, EC 4.1.2.-, 4.1.2.13
   Sedoheptulose 1,7-bisphosphate <=> D-Erythrose4-phosphate + Glycerone-phosphate  (cytosol)
   Genes: WP_003151102.1
2. D-Fructose 6-phosphate:D-glyceraldehyde-3-phosphate glycolaldehyde transferase, EC 2.2.1.1
   D-fructose-6-phosphate + Glyceraldehyde3-phosphate <=> D-Xylulose5-phosphate + D-Erythrose4-phosphate  (cytosol)
   Genes: WP_077722384.1
Subsystem: Carbon fixation in photosynthetic organisms

1. Acylamide aminohydrolase, EC 3.5.1.4
   Benzamide + H2O => Benzoate + NH3  (cytosol)
   Genes: WP_167860087.1
2. 4-Nitrophenyl phosphate phosphohydrolase, EC 3.1.3.1, 3.1.3.2, 3.1.3.41
   4-Nitrophenyl phosphate + H2O => PNP + Phosphate  (cytosol)
   Genes: WP_077721994.1
Subsystem: Aminobenzoate degradation

1. D-glucose transport in via proton symport
   D-Glucose [extracellular space] + H+ [extracellular space] <=> D-Glucose [cytosol] + H+ [cytosol]
   Genes: WP_172615132.1 or WP_003156317.1
Subsystem: 1,3-propanediol biosynthesis (engineered)

1. propanoyl-CoA:NADP+ 2-oxidoreductase, EC 1.3.1.-, 1.3.1.84
   Acrylyl-CoA + NADPH <=> NADP + Propionyl-CoA  (cytosol)
   Genes: WP_176283138.1
2. Succinate:(acceptor) oxidoreductase, EC 1.3.99.1
   Fumarate + FADH2 => FAD + Succinate + H+  (cytosol)
   Genes: WP_003152571.1
Subsystem: Carbon fixation pathways in prokaryotes

1. ATP:lipoate adenylyltransferase, EC 2.7.7.63
   Lipoate + ATP => Lipoyl-AMP + PPi  (cytosol)
   Genes: WP_106080406.1
2. ATP:lipoate adenylyltransferase, EC 2.7.7.63
   (R)-Lipoic acid + ATP => PPi + Lipoyl-AMP  (cytosol)
   Genes: WP_106080406.1
Subsystem: Lipoic acid metabolism

1. Superoxide:superoxide oxidoreductase, EC 1.15.1.1
   O2 + H2O2 => 2 O2- + 2 H+  (cytosol)
   Genes: WP_070081967.1 or WP_057080768.1 or WP_003153025.1
Subsystem: superoxide radicals degradation

1. L-Proline:tRNA(Pro) ligase (AMP-forming), EC 6.1.1.15
   tRNA(Pro) + ATP + L-Proline => L-Prolyl-tRNA(Pro) + PPi + AMP + 2 H+  (cytosol)
   Genes: WP_176283319.1
Subsystem: Aminoacyl-tRNA biosynthesis

1. salicylate,NADH:oxygen oxidoreductase (1-hydroxylating, decarboxylating), EC 1.14.13.1
   SALC + NADH + O2 + 2 H+ => H2O + NAD + CO2 + Catechol  (cytosol)
   Genes: WP_176283188.1
Subsystem: Dioxin degradation

1. Farnesyl diphosphate:Isopentenyl diphosphate farnesyl cistransferase, EC 2.5.1.-
   Isopentenyldiphosphate + Farnesyldiphosphate => trans,trans,cis-Geranylgeranyl diphosphate + PPi + H+  (cytosol)
   Genes: WP_003154211.1
Subsystem: rubber biosynthesis

1. Phosphoenolpyruvate:glycerone phosphotransferase, EC 2.7.1.121
   Phosphoenolpyruvate + Glycerone <=> Pyruvate + Glycerone-phosphate  (cytosol)
   Genes: WP_003154654.1
Subsystem: glycerol degradation V

1. rxn11040, EC 1.1.1.343, 1.1.1.44
   6-Phospho-D-gluconate + NAD => NADH + CO2 + D-Ribulose5-phosphate  (cytosol)
   Genes: WP_003153241.1
Subsystem: heterolactic fermentation

1. F(1)-ATPase, EC 3.6.3.14, 7.1.2.2
   ADP [cytosol] + Phosphate [cytosol] + 4 H+ [extracellular space] <=> H2O [cytosol] + ATP [cytosol] + 3 H+ [cytosol]
   Genes: WP_003151158.1 or WP_003151167.1 or (WP_003151169.1 and WP_003151173.1 and WP_003151155.1 and WP_003151172.1 and WP_003151176.1 and WP_003151170.1) or WP_003151168.1
Subsystem: ATP biosynthesis

1. 3-hydroxy-3-(4-methylpent-3-en-1-yl)glutaryl-CoA acetate-lyase (7-methyl-3-oxooct-6-enoyl-CoA-forming), EC 4.1.3.26, 4.1.3.4
   3-Hydroxy-3-(4-methylpent-3-en-1-yl)glutaryl-CoA <=> 7-Methyl-3-oxo-6-octenoyl-CoA + Acetate  (cytosol)
   Genes: WP_102422651.1
Subsystem: Geraniol degradation

1. 4-fumarylacetoacetate fumarylhydrolase, EC 3.7.1.2
   H+ + Fumarate + Acetoacetate <=> Fumarylacetoacetate + H2O  (cytosol)
   Genes: WP_176283237.1
Subsystem: Tyrosine metabolism

1. S-adenosyl-L-methionine:uroporphyrinogen-III C-methyltransferase, EC 2.1.1.107
   S-Adenosyl-L-methionine + UroporphyrinogenIII <=> Precorrin 1 + S-Adenosyl-homocysteine + H+  (cytosol)
   Genes: WP_077721766.1 or WP_077722182.1
2. S-adenosyl-L-methionine:precorrin-1 C-methyltransferase, EC 2.1.1.107
   S-Adenosyl-L-methionine + Precorrin 1 <=> S-Adenosyl-homocysteine + Precorrin 2  (cytosol)
   Genes: WP_077721766.1 or WP_077722182.1
Subsystem: adenosylcobalamin biosynthesis II (aerobic)

1. dihydronicotinamide adenine dinucleotide-coenzyme Q reductase, EC 1.6.5.2, 1.6.5.3, 1.6.5.9
   NADH + H+ + Ubiquinone-8 => NAD + Ubiquinol-8  (cytosol)
   Genes: WP_007613539.1 or WP_003154907.1 or WP_176283513.1
2. fumarate reductase complex (i.e. FRD, involved in anaerobic respiration, repressed in aerobic respiration), EC 1.3.5.1, 1.3.99.1
   Succinate + Ubiquinone-8 <=> Fumarate + Ubiquinol-8  (cytosol)
   Genes: WP_003152575.1 or WP_003152573.1 or WP_003152571.1
Subsystem: aerobic respiration I (cytochrome c)

1. acetyl-CoA:acetoin O-acetyltransferase, EC 2.3.1.190
   ACTN + NAD + CoA <=> NADH + Acetyl-CoA + H+ + Acetaldehyde  (cytosol)
   Genes: WP_101562823.1 or WP_069013139.1
Subsystem: acetoin degradation

1. geranylgeranyl-diphosphate:isopentenyl-diphosphate transtransferase, EC 2.5.1.81
   Isopentenyldiphosphate + Geranylgeranyl diphosphate => pendp + PPi + H+  (cytosol)
   Genes: WP_003153454.1 or WP_007409455.1
Subsystem: ophiobolin F biosynthesis

1. UDP-N-acetyl-D-glucosamine:undecaprenyl-phosphate N-acetyl-D-glucosamine phosphotransferase, EC 2.7.8.33
   UDP-N-acetylglucosamine + Undecaprenylphosphate <=> UMP + Undecaprenyl diphospho N-acetyl-glucosamine  (cytosol)
   Genes: WP_003151382.1
Subsystem: enterobacterial common antigen biosynthesis

1. S-methylmethionine homocysteine transmethylase, EC 2.1.1.10
   S-Methyl-L-methionine + Homocysteine <=> 2 L-Methionine + H+  (cytosol)
   Genes: WP_053104613.1
Subsystem: L-methionine salvage from L-homocysteine

1. pyruvic (cytochrome b1) dehydrogenase, EC 1.2.2.2, 1.2.5.1
   H2O + Pyruvate + Ubiquinone-8 => CO2 + Acetate + Ubiquinol-8  (cytosol)
   Genes: WP_077721822.1
Subsystem: pyruvate to cytochrome bo oxidase electron transfer

1. acyl-coenzyme A ligase, EC 6.2.1.3
   ATP + CoA + ocdca => strcoa + PPi + AMP + H+  (cytosol)
   Genes: WP_176283453.1 or WP_245133884.1 or WP_007409202.1 or WP_077722021.1 or WP_176283351.1 or WP_063174392.1
2. acyl-coenzyme A ligase, EC 6.2.1.3
   ATP + CoA + Myristic acid => PPi + AMP + H+ + Myristoyl-CoA  (cytosol)
   Genes: WP_176283453.1 or WP_245133884.1 or WP_007409202.1 or WP_077722021.1 or WP_176283351.1 or WP_063174392.1
Subsystem: long-chain fatty acid activation

1. epsilon-Caprolactone lactonohydrolase, EC 3.1.1.-, 3.1.1.17
   2-Oxepanone + H2O <=> 6-Hydroxyhexanoate + H+  (cytosol)
   Genes: WP_077722823.1
Subsystem: Caprolactam degradation

1. AMID5, EC 3.5.1.4
   Acrylamide + H2O => Acrylate + NH3  (cytosol)
   Genes: WP_167860087.1
Subsystem: Styrene degradation

1. (R)-3-Hydroxytetradecanoly-[acyl-carrier-protein]:UDP-N-acetyl-glucosamine 3-O-(3-hydroxytetradecanoyl)transferase, EC 2.3.1.129
   UDP-N-acetylglucosamine + H+ + HMA => UDP-3-O-(beta-hydroxymyristoyl)-N-acetylglucosamine + ACP  (cytosol)
   Genes: WP_003154310.1
Subsystem: Lipopolysaccharide biosynthesis

1. acyl-[acyl-carrier-protein] synthetase  (n-C10:0), EC 6.2.1.20
   Decanoate + ATP + ACP => PPi + AMP + H+ + Decanoyl-ACP  (cytosol)
   Genes: WP_003154310.1
Subsystem: 9-decynoate biosynthesis

1. Indole-3-acetamide amidohydrolase, EC 3.5.1.4
   Indole-3-acetamide + H2O => Indoleacetate + NH3  (cytosol)
   Genes: WP_167860087.1
2. rxn02989
   2-Amino-3-carboxymuconate semialdehyde => H2O + Quinolinate  (cytosol)
Subsystem: Tryptophan metabolism

1. L-alanyl-gamma-glutamate epimerase, EC 5.1.1.-, 5.1.1.20
   L-alanine-D-glutamate <=> L-alanine-L-glutamate  (cytosol)
   Genes: WP_071391952.1
Subsystem: muropeptide degradation

1. ATP:Sedoheptulose 7-phosphate 1-phosphotransferase, EC 2.7.1.11
   ATP + Sedoheptulose7-phosphate => ADP + H+ + Sedoheptulose 1,7-bisphosphate  (cytosol)
   Genes: WP_003152443.1
Subsystem: sedoheptulose bisphosphate bypass

1. glycinamide ribonucleotide transformylase, EC 2.1.2.-
   ATP + Formate + GAR => ADP + Phosphate + H+ + N-Formyl-GAR  (cytosol)
   Genes: WP_176283095.1
Subsystem: superpathway of purine nucleotides de novo biosynthesis II

1. D-glucose-6-phosphate:NADP+ 1-oxidoreductase, EC 1.1.1.363, 1.1.1.49
   NADP + D-glucose-6-phosphate <=> NADPH + H+ + 6-phospho-D-glucono-1-5-lactone  (cytosol)
   Genes: WP_053573216.1
Subsystem: pentose phosphate pathway (oxidative branch) I

1. thiamin phosphate synthase, EC 2.5.1.3
   (2R,5Z)-4-methyl-5-[2-(phosphonatooxy)ethylidene]-2,5-dihydro-1,3-thiazole-2-carboxylate + 2 H+ + 4-Amino-2-methyl-5-diphosphomethylpyrimidine => CO2 + PPi + Thiamine phosphate  (cytosol)
   Genes: WP_003150910.1
Subsystem: thiamine diphosphate biosynthesis I (E. coli)

1. formylaminopyrimidine deformylase, EC 3.5.1.-
   2-Methyl-4-amino-5-(formylaminomethyl)pyrimidine + H2O <=> Formate + H+ + (4-amino-2-methylpyrimidin-5-yl)methanaminium  (cytosol)
   Genes: WP_032868823.1
2. 4-amino-5-aminomethyl-2-methylpyrimidine aminohydrolase, EC 3.5.99.2
   (4-amino-2-methylpyrimidin-5-yl)methanaminium + H2O + H+ <=> NH3 + Toxopyrimidine  (cytosol)
   Genes: WP_003155011.1
Subsystem: base-degraded thiamine salvage

1. ATP:[ThiS] adenylyltransferase, EC 2.7.7.73, 2.7.7.M15
   Adenylated-ThiS-Proteins + PPi => ATP + C-terminal Gly-Gly residue  (cytosol)
   Genes: WP_014304797.1 or WP_176283632.1
2. thiazole synthase, EC 2.8.1.10
   2 H2O + H+ + (2R,5Z)-4-methyl-5-[2-(phosphonatooxy)ethylidene]-2,5-dihydro-1,3-thiazole-2-carboxylate + C-terminal Gly-Gly residue => C-terminal Gly-NH-CH(2)-C(O)SH residue + 1-deoxy-D-xylulose5-phosphate + Iminoglycine  (cytosol)
   Genes: WP_176283257.1
Subsystem: thiazole biosynthesis II (aerobic bacteria)

1. rxn41683_c0
   H+ + Molybdopterin + Mo-molybdopterin <=> H2O + bis(molybdenum cofactor)  (cytosol)
   Genes: WP_077722144.1
2. rxn44539_c0, EC 2.7.7.77
   bis(molybdenum cofactor) + 2 GTP <=> bis(guanylyl molybdopterin) cofactor + 2 PPi  (cytosol)
   Genes: WP_077722144.1
Subsystem: bis(guanylyl molybdenum cofactor) biosynthesis

1. molybdenum cofactor cytidylyltransferase, EC 2.7.7.76
   CTP + Mo-molybdopterin <=> MCD + PPi  (cytosol)
   Genes: WP_176283622.1
Subsystem: cytidylyl molybdenum cofactor biosynthesis

1. L-lysine:8-amino-7-oxononanoate aminotransferase, EC 2.6.1.105
   L-Lysine + 8-Amino-7-oxononanoate <=> Allysine + 7-8-Diaminononanoate  (cytosol)
   Genes: WP_077722410.1
Subsystem: biotin biosynthesis II

1. MobA, EC 2.7.7.77
   GTP + Mo-molybdopterin <=> MGD + PPi  (cytosol)
   Genes: WP_077722144.1
Subsystem: guanylyl molybdenum cofactor biosynthesis

1. pyruvate:NAD+ 2-oxidoreductase (CoA-acetylating), EC 1.2.1.-, 1.2.1.M10, 1.2.4.1
   NAD + CoA + Pyruvate => NADH + CO2 + Acetyl-CoA  (cytosol)
   Genes: WP_033574600.1 or WP_003154530.1 or WP_003154528.1 or WP_176283307.1
Subsystem: pyruvate fermentation to acetate and lactate I

1. arsenite:proton antiport
   Arsenite [cytosol] + H+ [extracellular space] <=> Arsenite [extracellular space] + H+ [cytosol]
   Genes: WP_070082567.1
Subsystem: arsenic detoxification (yeast)

1. rxn43581_c0, EC 1.17.7.3
   Oxidized-flavodoxins + H2O + 1-Hydroxy-2-methyl-2-butenyl 4-diphosphate <=> Reduced-flavodoxins + 2 H+ + 2-C-methyl-D-erythritol2-4-cyclodiphosphate  (cytosol)
   Genes: WP_176283499.1
Subsystem: methylerythritol phosphate pathway I

1. 4 HPA 3-hydroxylase, EC 1.14.14.9
   4-Hydroxyphenylacetate + O2 + FADH2 => Homoprotocatechuate + H2O + FAD  (cytosol)
   Genes: WP_015388754.1
Subsystem: 4-hydroxyphenylacetate degradation

1. rxn42682_c0, EC 1.14.13.195
   NADPH + O2 + Ornithine <=> (2S)-2-azaniumyl-5-(hydroxyamino)pentanoate + H2O + NADP  (cytosol)
   Genes: WP_003155267.1
Subsystem: pyoverdine I biosynthesis

1. manganoxidase, EC 1.11.1.13, 1.16.3.-, 2.4.1.25
   O2 + 4 Mn2+ + 4 H+ <=> 4 MANGANESE (III) ION + 2 H2O  (cytosol)
   Genes: WP_101562785.1
Subsystem: manganese oxidation II

1. RXN-11645
   6 H2O + O2 + 4 MANGANESE (III) ION <=> 4 Manganese(IV) oxide + 12 H+  (cytosol)
   Genes: WP_101562785.1
Subsystem: manganese oxidation I

1. RXN-8243
   H2O2 + 2-Oxo-6-aminocaproate => 5-Aminopentanoate + H2O + CO2  (cytosol)
Subsystem: L-lysine degradation VII

1. pyridoxal 5'-phosphate synthase (glutamine hydrolyzing), EC 4.3.3.6
   L-Glutamine + ribose-5-phosphate + Glyceraldehyde3-phosphate => 3 H2O + Phosphate + Pyridoxal phosphate + L-Glutamate + H+  (cytosol)
Subsystem: pyridoxal 5'-phosphate biosynthesis II

1. S-methyl-5'-thioadenosine amidohydrolase, EC 3.5.4.31
   H2O + H+ + 5-Methylthioadenosine => 5'-Deoxy-5'-methylthioinosine + NH3  (cytosol)
2. S-methyl-5'-thioinosine:phosphate S-methyl-5-thio-alpha-D-ribosyl-transferase, EC 2.4.2.44
   Phosphate + 5'-Deoxy-5'-methylthioinosine => HYXN + methylthioribose-1-phosphate  (cytosol)
Subsystem: S-methyl-5'-thioadenosine degradation III

1. rxn45106_c0, EC 2.6.1.58
   Pyruvate + L-Histidine => L-Alanine  (cytosol)
Subsystem: L-histidine degradation V